One subsystem of AGORA2 Staphylococcus capitis CR0101, a genome-scale metabolic model of Staphylococcus capitis CR0101, version 2.01: 5 reactions and 6 genes.

1. 6-phospho-beta-galactosidase, EC 3.2.1.85
   H2O + Lactose 6-phosphate ⇌ 6-Phospho-D-galactose + beta D-glucose  (cytosol)
   Genes: g.209242.CDS.2364

2. galactose-6-phosphate isomerase, EC 5.3.1.26
   6-Phospho-D-galactose ⇌ D-Tagatose 6-phosphate  (cytosol)
   Genes: g.209242.CDS.2129 or g.209242.CDS.2212

3. 2-dehydro-3-deoxy-6-phosphogalactonate aldolase, EC 4.1.2.21
   2-Dehydro-3-deoxy-D-galactonate 6-phosphate ⇌ Glyceraldehyde 3-phosphate + Pyruvate  (cytosol)
   Genes: g.209242.CDS.1421

4. Tagatose-bisphosphate aldolase, EC 4.1.2.40
   D-Tagatose 1,6-biphosphate ⇌ Dihydroxyacetone phosphate + Glyceraldehyde 3-phosphate  (cytosol)
   Genes: g.209242.CDS.2157

5. UTP-Glucose-1-Phosphate Uridylyltransferase, EC 2.7.7.9
   D-Glucose 1-phosphate + H+ + UTP ⇌ Diphosphate + UDPglucose  (cytosol)
   Genes: g.209242.CDS.2058

Genes: g.209242.CDS.2364, g.209242.CDS.1421, g.209242.CDS.2129, g.209242.CDS.2212, g.209242.CDS.2058, g.209242.CDS.2157

Subsystem: Galactose metabolism